AGORA 1.03 Lactobacillus helveticus DPC 4571, a genome-scale metabolic model of Lactobacillus helveticus DPC 4571: subsystems with one or two reactions

- 2-Hydroxymuconate ⇌ 4-Oxalocrotonate in the cytosol. 4-oxalocrotonate tautomerase, encoded by 405566.17.peg.1528.
- 2-Carboxy-2,5-dihydro-5-oxofuran-2-acetate + proton → 5-Oxo-4,5-dihydrofuran-2-acetate + carbon dioxide in the cytosol. 4-carboxymuconolactone decarboxylase (EC 4.1.1.44), encoded by 405566.17.peg.526 or 405566.17.peg.525.
Subsystem: Benzoate degradation

- L-arabinitol + Nicotinamide adenine dinucleotide phosphate ⇌ L-arabinose + proton + Nicotinamide adenine dinucleotide phosphate - reduced in the cytosol. L-arabinitol:NADP oxidoreductase, encoded by 405566.17.peg.1081 or 405566.17.peg.65.
- L-Ribulose 5-phosphate ⇌ L-Xylulose 5-phosphate in the cytosol. L-ribulose-5-phosphate 3-epimerase, encoded by 405566.17.peg.1496.
Subsystem: Pentose and glucuronate interconversions

- 2 Acetyl-CoA ⇌ Acetoacetyl-CoA + Coenzyme A in the cytosol. Acetyl Coenzyme A C-Acetyltransferase (EC 2.3.1.9), encoded by 405566.17.peg.700 or 405566.17.peg.700.
Subsystem: Tryptophan metabolism

- L-cysteinylglycine + Water → L-cysteine + Glycine in the cytosol. Alanyl Aminopeptidase (Cys-Gly) (EC 3.4.11.1, 3.4.11.2, 3.4.11.23), encoded by 405566.17.peg.1518 or 405566.17.peg.693.
Subsystem: Glutathione metabolism

- Biotinyl-5-AMP + Diphosphate → ATP + Biotin + proton in the cytosol. biotin-[acetyl-CoA-carboxylase] ligase, irreversible, encoded by 405566.17.peg.2059.
- Holocarboxylase (biotin covalent bound to Lys residue of apoC) + ATP + Bicarbonate → ADP + Carboxybiotin-carboxyl-carrier protein + proton + hydrogenphosphate in the cytosol. biotin-carboxyl-carrier-protein:carbon-dioxide ligase (ADP-forming), encoded by 405566.17.peg.2065 and 405566.17.peg.2063 and 405566.17.peg.2059 and 405566.17.peg.2059.
Subsystem: Biotin metabolism

- Benzamide + Water → benzoate + Ammonium in the cytosol. Acylamide aminohydrolase, encoded by 405566.17.peg.596.
Subsystem: Aminobenzoate degradation

- glucosyl-inner core oligosaccharide lipid A + UDPglucose → galactosyl-glucosyl-inner core oligosaccharide lipid A + proton + UDP in the cytosol. galactosyltransferase I (LPS core synthesis), encoded by 405566.17.peg.1925.
Subsystem: Lipopolysaccharide biosynthesis

- D-Glutamate ⇌ L-glutamate(1-) in the cytosol. glutamate racemase (EC 5.1.1.3), encoded by 405566.17.peg.472.
- ATP + L-glutamate(1-) + Ammonium → ADP + L-glutamine + proton + hydrogenphosphate in the cytosol. Glutamine Synthetase (EC 6.3.1.2), encoded by 405566.17.peg.1662.
Subsystem: Glutamate metabolism

- L-Glutamyl-tRNA(Glu) + proton + Nicotinamide adenine dinucleotide phosphate - reduced → L-Glutamate 1-semialdehyde + Nicotinamide adenine dinucleotide phosphate + tRNA (Glu) in the cytosol. glutamyl-tRNA reductase (EC 1.2.1.70), no gene assigned.
- ATP + L-glutamate(1-) + tRNA (Glu) → AMP + L-Glutamyl-tRNA(Glu) + Diphosphate in the cytosol. Glutamyl-tRNA synthetase (EC 6.1.1, 6.1.1.17, 6.1.1.24), encoded by 405566.17.peg.390.
Subsystem: tRNA Charging

- glyoxylate + proton + Nicotinamide adenine dinucleotide - reduced → glycolate + Nicotinamide adenine dinucleotide in the cytosol. Glycolate dehydrogenase (NAD) (EC 1.1.1.26, 1.1.1.29, 1.1.1.79), encoded by (405566.17.peg.1084 or 405566.17.peg.1086 or 405566.17.peg.1085 or 405566.17.peg.1087) and (405566.17.peg.1084 or 405566.17.peg.1086 or 405566.17.peg.1085 or 405566.17.peg.1087).
- glyoxylate + proton + Nicotinamide adenine dinucleotide phosphate - reduced → glycolate + Nicotinamide adenine dinucleotide phosphate in the cytosol. Glycolate Dehydrogenase (NADP) (EC 1.1.1.79), encoded by (405566.17.peg.1084 or 405566.17.peg.1086 or 405566.17.peg.1085 or 405566.17.peg.1087) and (405566.17.peg.1084 or 405566.17.peg.1086 or 405566.17.peg.1085 or 405566.17.peg.1087).
Subsystem: Glyoxylate and dicarboxylate metabolism

- GTP + Water → 7,8-dihydroneopterin 3-triphosphate(4-) + Formate + proton in the cytosol. GTP Cyclohydrolase I (EC 3.5.4.16), encoded by 405566.17.peg.1285.
Subsystem: Tetrahydrobiopterin metabolism

- carbon dioxide + Water ⇌ proton + Bicarbonate in the cytosol. Carboxylic Acid Dissociation, encoded by 405566.17.peg.2119.
Subsystem: Miscellaneous

- Water + Indole-3-acetamide → indole-3-acetate + Ammonium in the cytosol. iad[c] amidohydrolase, encoded by 405566.17.peg.596.
Subsystem: Histidine metabolism

- Water + Diphosphate → proton + 2 hydrogenphosphate in the cytosol. Inorganic Diphosphatase (EC 3.6.1.1), encoded by 405566.17.peg.1323.
Subsystem: Oxidative phosphorylation

- hydrogenphosphate + Propanoyl-CoA → Coenzyme A + Propanoyl phosphate in the cytosol. Phosphate acetyltransferase (EC 2.3.1.222, 2.3.1.8), encoded by 405566.17.peg.793.
- ADP + Propanoyl phosphate ⇌ ATP + propionate in the cytosol. Propionate kinase (EC 2.7.2.15), encoded by 405566.17.peg.2112 or 405566.17.peg.2142 or 405566.17.peg.524 or 405566.17.peg.830 or 405566.17.peg.1250.
Subsystem: Propanoate metabolism

- Water + Nicotinamide adenine dinucleotide + Succinic semialdehyde ⇌ 2 proton + Nicotinamide adenine dinucleotide - reduced + Succinate in the cytosol. succinate-semialdehyde dehydrogenase (NAD), reversible, encoded by 405566.17.peg.1858.
- Water + Nicotinamide adenine dinucleotide phosphate + Succinic semialdehyde ⇌ 2 proton + Nicotinamide adenine dinucleotide phosphate - reduced + Succinate in the cytosol. succinate-semialdehyde dehydrogenase (NADP), reversible, encoded by 405566.17.peg.1858.
Subsystem: Butanoate metabolism

- Hydrogen peroxide + Reduced thioredoxin → 2 Water + Oxidized thioredoxin in the cytosol. hydrogen peroxide reductase (thioredoxin) (EC 1.11.1.15, 1.11.1.16), encoded by 405566.17.peg.467.
Subsystem: ROS detoxification

- Water + Peptide-L-methionine + Oxidized thioredoxin ⇌ Peptide-L-methionine (R)-S-oxide + Reduced thioredoxin in the cytosol. Peptide-methionine thioredoxin-disulfide S-oxidoreductase, encoded by 405566.17.peg.1535.
Subsystem: Others

- proton + Nicotinamide adenine dinucleotide phosphate - reduced + Oxidized thioredoxin ⇌ Nicotinamide adenine dinucleotide phosphate + Reduced thioredoxin in the cytosol. Thioredoxin reductase (EC 1.8.1.9), encoded by 405566.17.peg.488 or 405566.17.peg.1831.
Subsystem: Sulfur metabolism

- ATP + D-glycerate → 3-Phospho-D-glycerate + ADP + proton in the cytosol. ATP:(R)-Glycerate 3-Phosphotransferase Ec:2.7.1.31, encoded by 405566.17.peg.808.
Subsystem: Unassigned